Plasmodium berghei ANKA_GCF_900002375.2.seed (wupeng1998/PEAR): Exchange and demand reactions
Organism: Plasmodium berghei ANKA
26 reactions.

Boundary reactions, extracellular, leaves the system: PPi; Cd2+; Methanol; CO2; Enterobactin; Fe-enterochlin; 2-Oxobutyrate.

Boundary reactions, extracellular, both ways: H+; Phosphate; K+; Zn2+; Co2+; Mg; H2O; fe3; O2; Mn2+; Cu2+; Ca2+; D-Glucose; Cl-; Fe2+.

Boundary reactions, cytosol, leaves the system: Biomass; 5'-Deoxyadenosine; p-Cresol.

Boundary reactions, cytosol, enters the system: S-Adenosyl-4-methylthio-2-oxobutanoate.